D-Arginine and D-ornithine metabolism in Klebsiella michiganensis 1 (metagenomic species pangenome msp_0633)
Subsystem of Gut microbiome atlas model msp_0633, a genome-scale metabolic model of Klebsiella michiganensis 1 (metagenomic species pangenome msp_0633). It holds 3 reactions.
The model file names no subsystems; reactions are grouped by the subsystem or pathway that their identifiers have in BiGG, VMH, KEGG or MetaCyc, so a group may be only a fragment of its pathway.

1. D-Ornithine:oxygen oxidoreductase (deaminating), EC 1.4.3.3
   H2O + O2 + D-Ornithine -> NH3 + H2O2 + 2-Oxo-5-aminovalerate  (cytosol)

2. D-Arginine:oxygen oxidoreductase (deaminating), EC 1.4.3.3
   H2O + O2 + D-Arginine -> NH3 + H2O2 + 2-Oxo-5-guanidinopentanoate  (cytosol)

3. D-threo-2,4-diaminopentanoate:NADP+ oxidoreductase(phosphorylating), EC 1.2.1.12, 1.4.1.12
   H2O + NADP + 2,4-Diaminopentanoate <-> NADPH + NH3 + H+ + 2-Amino-4-oxopentanoate  (cytosol)